Model Exported from COBRA Toolbox (emilpaulitz/PCM): terpenoid backbone biosynthesis, MEP/DOXP pathway
Organism: Arabidopsis thaliana
14 reactions and 12 genes.

- [PR0101] Isopentenyl_diphosphate + Dimethylallyl_diphosphate + 9.44192 prot_Q9ZU77 → Diphosphate, Pyrophosphate + Geranyl_diphosphate in the chloroplast. dimethylallyltranstransferase_d0 (EC 2.5.1.1), encoded by AT2G18620.
- Diphosphate, Pyrophosphate + 4-Cytidine_5-diphospho-2-C-methyl-D-erythritol + 0.362575 prot_P69834 → H+, proton + 2-C-Methyl-D-erythritol_4-phosphate + Cytidine triphosphate in the chloroplast. 2-C-methyl-D-erythritol_4-phosphate_cytidylyltransferase (reversible) (EC 2.7.7.60), encoded by ISPD.
- NADPH + H+, proton + 1-Deoxy-D-xylulose_5-phosphate + 3.28056 prot_Q9XFS9 → NADP+ + 2-C-Methyl-D-erythritol_4-phosphate in the chloroplast. 1-deoxy-D-xylulose-5-phosphate_isomeroreductase (reversible) (EC 1.1.1.267), encoded by DXR.
- NADP+ + 2-C-Methyl-D-erythritol_4-phosphate + 3.28056 prot_Q9XFS9 → NADPH + H+, proton + 1-Deoxy-D-xylulose_5-phosphate in the chloroplast. 1-deoxy-D-xylulose-5-phosphate_isomeroreductase (EC 1.1.1.267), encoded by DXR.
- Pyruvate + H+, proton + Glyceraldehyde 3-phosphate + 38.6536 prot_A0A1I9LTC7 → 1-Deoxy-D-xylulose_5-phosphate + CO2, carbon dioxide in the chloroplast. 1-deoxy-D-xylulose-5-phosphate_synthase (EC 2.2.1.7), encoded by DXPS1.
- Pyruvate + H+, proton + Glyceraldehyde 3-phosphate + 40.2689 prot_Q38854 → 1-Deoxy-D-xylulose_5-phosphate + CO2, carbon dioxide in the chloroplast. 1-deoxy-D-xylulose-5-phosphate_synthase (EC 2.2.1.7), encoded by CLA1.
- H+, proton + 2 Reduced ferredoxin + 2-C-Methyl-D-erythritol 2 4-cyclodiphosphate + 6.17538 prot_F4K0E8 → H2O, water + 2 Oxidized ferredoxin + [PR0101] 1-Hydroxy-2-methyl-2-butenyl_4-diphosphate in the chloroplast. (E)-4-hydroxy-3-methylbut-2-enyl-diphosphate synthase (EC 1.17.7.1), encoded by HDS.
- H+, proton + 2-C-Methyl-D-erythritol_4-phosphate + Cytidine triphosphate + 0.362575 prot_P69834 → Diphosphate, Pyrophosphate + 4-Cytidine_5-diphospho-2-C-methyl-D-erythritol in the chloroplast. 2-C-methyl-D-erythritol 4-phosphate cytidylyltransferase (EC 2.7.7.60), encoded by ISPD.
- Adenosine 5-triphosphate + 4-Cytidine_5-diphospho-2-C-methyl-D-erythritol + 0.583347 prot_O81014 → Adenosine 5-diphosphate + H+, proton + 2-Phospho-4-cytidine_5-diphospho-2-C-methyl-D-erythritol in the chloroplast. CDP-ME_kinase (EC 2.7.1.148), encoded by CDPMEK.
- [PR0101] Isopentenyl_diphosphate + Dimethylallyl_diphosphate + 11.7174 prot_Q5HZ00 → Diphosphate, Pyrophosphate + Geranyl_diphosphate in the chloroplast. dimethylallyltranstransferase_d0 (EC 2.5.1.1), encoded by GPS1.
- [PR0101] Isopentenyl_diphosphate + Dimethylallyl_diphosphate + 9.80909 prot_Q9LUD9 → Diphosphate, Pyrophosphate + Geranyl_diphosphate in the chloroplast. dimethylallyltranstransferase_d0 (EC 2.5.1.1), encoded by GGPS3.
- [PR0101] Isopentenyl_diphosphate + Dimethylallyl_diphosphate + 9.72273 prot_Q9LIA0 → Diphosphate, Pyrophosphate + Geranyl_diphosphate in the chloroplast. dimethylallyltranstransferase_d0 (EC 2.5.1.1), encoded by AT3G29430.
- [PR0101] Isopentenyl_diphosphate + Dimethylallyl_diphosphate + 9.83232 prot_Q9LHR4 → Diphosphate, Pyrophosphate + Geranyl_diphosphate in the chloroplast. dimethylallyltranstransferase_d0 (EC 2.5.1.1), encoded by AT3G32040.
- [PR0101] Isopentenyl_diphosphate + Dimethylallyl_diphosphate + 10.1449 prot_P34802 → Diphosphate, Pyrophosphate + Geranyl_diphosphate in the chloroplast. dimethylallyltranstransferase_d0 (EC 2.5.1.1), encoded by GGPS1.